One subsystem of simulation_71 (FioSysBio/findtargetsweb), a genome-scale metabolic model of Pseudomonas aeruginosa PAO1: 11 reactions and 6 genes.
The model file names no subsystems; reactions are grouped by the subsystem or pathway that their identifiers have in BiGG, VMH, KEGG or MetaCyc, so a group may be only a fragment of its pathway.

- Pyruvate + H+ + Glyceraldehyde3-phosphate → CO2 + 1-deoxy-D-xylulose5-phosphate in the cytoplasm. 1-deoxy-D-xylulose 5-phosphate synthase (EC 2.2.1.7), encoded by dxs [PA4044].
- H+ + 4-Methyl-5--2-phosphoethyl-thiazole + 4-Amino-2-methyl-5-diphosphomethylpyrimidine → PPi + Thiamine phosphate in the cytoplasm. thiamine-phosphate diphosphorylase (EC 2.5.1.3), encoded by PA4400 or thiE [PA3976].
- PPi + Thiamine phosphate → H+ + 4-Methyl-5--2-phosphoethyl-thiazole + 4-Amino-2-methyl-5-diphosphomethylpyrimidine in the cytoplasm. thiamine-phosphate diphosphorylase (EC 2.5.1.3), encoded by PA4400 or thiE [PA3976].
- ADP + 4-Amino-2-methyl-5-diphosphomethylpyrimidine → ATP + 4-Amino-5-phosphomethyl-2-methylpyrimidine in the cytoplasm. phosphomethylpyrimidine kinase (EC 2.7.4.7), encoded by thiD [PA3975].
- ADP + 4-Amino-5-phosphomethyl-2-methylpyrimidine → ATP + Toxopyrimidine in the cytoplasm. hydroxymethylpyrimidine kinase (ATP) (EC 2.7.1.49), encoded by thiD [PA3975].
- ATP + Toxopyrimidine → ADP + 4-Amino-5-phosphomethyl-2-methylpyrimidine in the cytoplasm. hydroxymethylpyrimidine kinase (ATP) (EC 2.7.1.49), encoded by thiD [PA3975].
- ATP + 4-Amino-5-phosphomethyl-2-methylpyrimidine → ADP + 4-Amino-2-methyl-5-diphosphomethylpyrimidine in the cytoplasm. phosphomethylpyrimidine kinase (EC 2.7.4.7), encoded by thiD [PA3975].
- ADP + Thiamine phosphate → ATP + Thiamin in the cytoplasm. thiamine kinase (EC 2.7.1.89), encoded by rbsK [PA1950].
- ATP + Thiamin → ADP + Thiamine phosphate in the cytoplasm. thiamine kinase (EC 2.7.1.89), encoded by rbsK [PA1950].
- ATP + Thiamine phosphate → ADP + TPP in the cytoplasm. thiamine-phosphate kinase (EC 2.7.4.16), encoded by thiL [PA4051].
- ADP + TPP → ATP + Thiamine phosphate in the cytoplasm. thiamine-phosphate kinase (EC 2.7.4.16), encoded by thiL [PA4051].

Subsystem: Thiamine metabolism